Pathway: Vitamin B6 metabolism - Streptomyces sp. SM17
KEGG pathway stsm00750
Organism: Streptomyces sp. SM17 (Prokaryotes > Bacteria > Actinomycetota > Streptomyces)
Derived from the reference map by orthology, which does not show that the pathway is active here.
Only part of this genome's gene assignments is listed here.
Class: Metabolism > Metabolism of cofactors and vitamins

Reactions
2-Oxo-3-hydroxy-4-phosphobutanoate <=> O-Phospho-4-hydroxy-L-threonine. O-Phospho-4-hydroxy-L-threonine + 2-Oxoglutarate <=> 2-Oxo-3-hydroxy-4-phosphobutanoate + L-Glutamate (R05085, EC 2.6.1.52). Catalysed by phosphoserine aminotransferase: serC (B9S66_18270).
